1-Acyl-sn-glycero-3-phosphoethanolamine (N-C16:0) metabolism (SMP0692318)

Organism: Porphyromonas uenonis 60-3
Category: Metabolite Pathway / Metabolic
Propagated by homology from SMP0653487

Summary:
The metabolism of 1-Acyl-sn-glycero-3-phosphoethanolamine compounds represents a tightly coordinated sequence of biosynthetic and degradative processes that connect lipid metabolism with central carbon pathways such as glycolysis. The pathway typically begins with the formation of glycerol 3-phosphate, generated through the NADPH-dependent reduction of dihydroxyacetone phosphate (DHAP) by glycerol-3-phosphate dehydrogenase, linking the lipid pathway to glycolytic intermediates. This glycerol 3-phosphate then serves as a foundational scaffold for phospholipid biosynthesis. In the first acylation step, glycerol-3-phosphate acyltransferase transfers an acyl group from a corresponding acyl-CoA (such as lauroyl-, myristoyl-, or palmitoyl-CoA) to the sn-1 position, producing a lysophosphatidic acid (LysoPA) species. A second acyl chain, typically unsaturated, is added at the sn-2 position by 1-acylglycerol-3-phosphate O-acyltransferase, forming a fully acylated phosphatidic acid (PA). This PA is then activated by CDP-diglyceride synthetase using cytidine triphosphate (CTP) to yield CDP-diacylglycerol (CDP-DG), a key intermediate in the biosynthesis of phospholipids. Through the action of phosphatidylserine synthase, L-serine is incorporated to form phosphatidylserine (PS), which is subsequently decarboxylated by phosphatidylserine decarboxylase to produce phosphatidylethanolamine (PE). This PE can then undergo N-acylation of its ethanolamine headgroup, catalyzed by phospholipase A1, which transfers an additional acyl group (often saturated) from an acyl-CoA to form 1-Acyl-sn-glycero-3-phosphoethanolamine (N-acyl-PE). At this point, the N-acyl-PE molecule may function as a membrane-associated signaling or structural lipid. However, it can also be routed back into central metabolism. Glycerophosphoryl diester phosphodiesterase hydrolyzes the compound to yield 1-acyl-sn-glycerol 3-phosphate, ethanolamine, and a proton. The liberated ethanolamine is further catabolized by ethanolamine ammonia-lyase, which converts it into acetaldehyde and ammonia. Acetaldehyde is then oxidized by acetaldehyde dehydrogenase in the presence of NAD⁺ and Coenzyme A to form acetyl-CoA, a core metabolic intermediate that feeds directly into the TCA cycle or glycolysis via the acetyl-CoA.